One subsystem of 675806.3 (emmamglass/ProbioticsAndWomensHealth), a genome-scale metabolic model of Vibrio mimicus MB451: 6 reactions and 9 genes.
The model file names no subsystems; reactions are grouped by the subsystem or pathway that their identifiers have in BiGG, VMH, KEGG or MetaCyc, so a group may be only a fragment of its pathway.
Identifiers like vmi:AL543_17980 are KEGG genes, often of other species, which seem to stand in for this genome's matching genes.

1. Crotonyl-Coa Reductase (Nad+), EC 1.3.1.44, 1.3.8.1
   NAD + Butyryl-CoA ⇌ NADH + H+ + Crotonyl-CoA  (cytosol)
   Genes: vmi:AL543_17980 or vmi:AL543_03120

2. glutarate-semialdehyde:NAD+ oxidoreductase, EC 1.2.1.20
   5-Oxopentanoate + H2O + NAD ⇌ Glutarate + NADH + 2 H+  (cytosol)
   Genes: vmi:AL543_18005 or vmi:AL543_16460 or span:AWL63_01825

3. Lysine Decarboxylase, EC 4.1.1.18
   L-Lysine + H+ → Cadaverine + CO2  (cytosol)
   Genes: vmi:AL543_10425

4. L-Lysine 2,3-aminomutase, EC 5.4.3.2
   L-Lysine ⇌ L-beta-Lysine  (cytosol)
   Genes: tgr:Tgr7_1231

5. L-lysine 6-monooxygenase (NADPH), EC 1.14.13.59
   NADPH + O2 + L-Lysine → H2O + NADP + N6-Hydroxy-L-lysine  (cytosol)
   Genes: vmi:AL543_14495

6. Acetyl-CoA:N6-hydroxy-L-lysine 6-acetyltransferase, EC 2.3.1.102
   N6-Hydroxy-L-lysine + Acetyl-CoA → N6-Acetyl-N6-hydroxylysine + CoA  (cytosol)
   Genes: vmi:AL543_14505

Subsystem: Lysine degradation